One subsystem of 2702.168 (emmamglass/bacterialvaginosis_interactions), a genome-scale metabolic model of Gardnerella vaginalis: 3 reactions and 4 genes.
The model file names no subsystems; reactions are grouped by the subsystem or pathway that their identifiers have in BiGG, VMH, KEGG or MetaCyc, so a group may be only a fragment of its pathway.
Identifiers like gvg:HMPREF0421_20576 are KEGG genes, often of other species, which seem to stand in for this genome's matching genes.

reaction | equation | compartment | EC | gene rule | PMID
D-fructose-6-phosphate D-erythrose-4-phosphate-lyase (adding phosphate, acetyl-phosphate-forming) | 6-O-phosphonato-beta-D-fructofuranose + Phosphate -> Acetylphosphate + D-Erythrose4-phosphate + H2O | cytosol | 4.1.2.22 | gvg:HMPREF0421_20576 | -
Transketolase, Putative | D-fructose-6-phosphate + Glyceraldehyde3-phosphate <-> D-Xylulose5-phosphate + D-Erythrose4-phosphate | cytosol | 2.2.1.1 | apv:Apar_0129 or gva:HMPREF0424_0902 | -
Sedoheptulose 1,7-Bisphosphate D-Glyceraldehyde-3-Phosphate-Lyase | Glycerone-phosphate + D-Erythrose4-phosphate <-> Sedoheptulose 1,7-bisphosphate | cytosol | 4.1.2.-, 4.1.2.13 | gvg:HMPREF0421_20056 | -

Genes: gvg:HMPREF0421_20576, apv:Apar_0129, gva:HMPREF0424_0902, gvg:HMPREF0421_20056

Subsystem: Carbon fixation in photosynthetic organisms